A KEGG organism pathway
Organism: Pseudoalteromonas sp. NC201 (Prokaryotes > Bacteria > other Gammaproteobacteria > Pseudoalteromonas)
Derived from the reference map by orthology, which does not show that the pathway is active here.

## Reaction sequence 1 (genes listed for only part of it)
1. Sulfur-carrier protein => Adenylyl-[sulfur-carrier protein]. Reaction R07459. No gene is listed for this step.
2. Adenylyl-[sulfur-carrier protein] => Thiocarboxy-[sulfur-carrier protein]. [Enzyme]-S-sulfanylcysteine + Adenylyl-[sulfur-carrier protein] + Reduced acceptor <=> AMP + Thiocarboxy-[sulfur-carrier protein] + [Enzyme]-cysteine + Acceptor (R07461, EC 2.8.1.4). Catalysed by tRNA uracil 4-sulfurtransferase: thiI (PNC201_15675).
3. New starting compound: Glycine => Iminoglycine. Glycine + Oxygen <=> Iminoglycine + Hydrogen peroxide (R07463, EC 1.4.3.19). Catalysed by glycine oxidase: PNC201_16025.
4. 1-Deoxy-D-xylulose 5-phosphate + Iminoglycine + Thiocarboxy-[sulfur-carrier protein] => 2-[(2R,5Z)-2-Carboxy-4-methylthiazol-5(2H)-ylidene]ethyl phosphate. 1-Deoxy-D-xylulose 5-phosphate + Iminoglycine + Thiocarboxy-[sulfur-carrier protein] <=> 2-[(2R,5Z)-2-Carboxy-4-methylthiazol-5(2H)-ylidene]ethyl phosphate + Sulfur-carrier protein + 2 H2O (R10247, EC 2.8.1.10). Catalysed by thiazole synthase: thiG (PNC201_16015).
5. 2-[(2R,5Z)-2-Carboxy-4-methylthiazol-5(2H)-ylidene]ethyl phosphate => 2-(2-Carboxy-4-methylthiazol-5-yl)ethyl phosphate. Reaction R09977. No gene is listed for this step.
6. New starting compound: Aminoimidazole ribotide => 4-Amino-2-methyl-5-(phosphooxymethyl)pyrimidine. Aminoimidazole ribotide + S-Adenosyl-L-methionine <=> 4-Amino-2-methyl-5-(phosphooxymethyl)pyrimidine + 5'-Deoxyadenosine + L-Methionine + Formate + CO (R03472, EC 4.1.99.17). Catalysed by phosphomethylpyrimidine synthase: thiC (PNC201_16030).
7. 4-Amino-2-methyl-5-(phosphooxymethyl)pyrimidine => 4-Amino-5-hydroxymethyl-2-methylpyrimidine diphosphate. ATP + 4-Amino-2-methyl-5-(phosphooxymethyl)pyrimidine <=> ADP + 4-Amino-5-hydroxymethyl-2-methylpyrimidine diphosphate (R04509, EC 2.7.4.7). Catalysed by hydroxymethylpyrimidine kinase / phosphomethylpyrimidine kinase / thiamine-phosphate diphosphorylase: thiE (PNC201_16010).
8. 4-Amino-5-hydroxymethyl-2-methylpyrimidine diphosphate + 2-(2-Carboxy-4-methylthiazol-5-yl)ethyl phosphate => Thiamin monophosphate. 4-Amino-5-hydroxymethyl-2-methylpyrimidine diphosphate + 2-(2-Carboxy-4-methylthiazol-5-yl)ethyl phosphate <=> Thiamin monophosphate + Diphosphate + CO2 (R10712, EC 2.5.1.3). Catalysed by hydroxymethylpyrimidine kinase / phosphomethylpyrimidine kinase / thiamine-phosphate diphosphorylase: thiE.
9. Thiamin monophosphate => Thiamin diphosphate. ATP + Thiamin monophosphate <=> ADP + Thiamin diphosphate (R00617, EC 2.7.4.16). Catalysed by thiamine-monophosphate kinase: thiL (PNC201_13340).

## Reaction sequence 2 (genes listed for only part of it)
1. 5-(2-Hydroxyethyl)-4-methylthiazole => 4-Methyl-5-(2-phosphooxyethyl)thiazole. Reaction R04448. No gene is listed for this step.
2. New starting compound: 4-Amino-5-hydroxymethyl-2-methylpyrimidine => 4-Amino-2-methyl-5-(phosphooxymethyl)pyrimidine. ATP + 4-Amino-5-hydroxymethyl-2-methylpyrimidine <=> ADP + 4-Amino-2-methyl-5-(phosphooxymethyl)pyrimidine (R03471, EC 2.7.1.49). Catalysed by hydroxymethylpyrimidine kinase / phosphomethylpyrimidine kinase / thiamine-phosphate diphosphorylase: thiE.
3. 4-Amino-2-methyl-5-(phosphooxymethyl)pyrimidine => 4-Amino-5-hydroxymethyl-2-methylpyrimidine diphosphate. Reaction R04509 (thiE), as in step 7 of reaction sequence 1.
4. 4-Amino-5-hydroxymethyl-2-methylpyrimidine diphosphate + 4-Methyl-5-(2-phosphooxyethyl)thiazole => Thiamin monophosphate. 4-Amino-5-hydroxymethyl-2-methylpyrimidine diphosphate + 4-Methyl-5-(2-phosphooxyethyl)thiazole <=> Diphosphate + Thiamin monophosphate (R03223, EC 2.5.1.3). Catalysed by hydroxymethylpyrimidine kinase / phosphomethylpyrimidine kinase / thiamine-phosphate diphosphorylase: thiE.

## Further reactions
Thiamin monophosphate => Thiamine. Thiamin monophosphate + H2O <=> Thiamine + Orthophosphate (R02135, EC 3.1.3.1, 3.1.3.100). Catalysed by alkaline phosphatase: phoA2 (PNC201_19270), phoA1 (PNC201_02540); ribosome biogenesis GTPase / thiamine phosphate phosphatase: rsgA1 (PNC201_15995), rsgA2 (PNC201_21765).
Thiamin diphosphate => Thiamin monophosphate. Thiamin diphosphate + H2O <=> Thiamin monophosphate + Orthophosphate (R00615, EC 3.6.1.-). Catalysed by ribosome biogenesis GTPase / thiamine phosphate phosphatase: rsgA1, rsgA2.
Thiamin diphosphate => Thiamin triphosphate. Thiamin diphosphate + ADP <=> Thiamin triphosphate + AMP (R11319, EC 2.7.4.3). Catalysed by adenylate kinase: adk (PNC201_07070).
D-Glyceraldehyde 3-phosphate + Pyruvate => 1-Deoxy-D-xylulose 5-phosphate. Pyruvate + D-Glyceraldehyde 3-phosphate <=> 1-Deoxy-D-xylulose 5-phosphate + CO2 (R05636, EC 2.2.1.7). Catalysed by 1-deoxy-D-xylulose-5-phosphate synthase: dxs (PNC201_13325).
[Enzyme]-cysteine + L-Cysteine => [Enzyme]-S-sulfanylcysteine. [Enzyme]-cysteine + L-Cysteine <=> [Enzyme]-S-sulfanylcysteine + L-Alanine (R07460, EC 2.8.1.7). Catalysed by cysteine desulfurase: iscS1 (PNC201_15165), iscS2 (PNC201_21910), nifS (PNC201_22725).

This pathway is Thiamine metabolism - Pseudoalteromonas sp. NC201.
KEGG pathway psen00730
Class: Metabolism > Metabolism of cofactors and vitamins
